# Selenocompound metabolism - Chromobacterium phragmitis IIBBL 112-1
KEGG pathway chri00450
Organism: Chromobacterium phragmitis IIBBL 112-1 (Prokaryotes > Bacteria > Betaproteobacteria > Chromobacterium)
Projected from a reference pathway through KEGG orthologs, so not all of it need apply to this organism.
Class: Metabolism > Metabolism of other amino acids

[Reactions]
* Selenate => Adenylyl selenate. ATP + Selenate <=> Diphosphate + Adenylyl selenate (R04929, EC 2.7.7.4). Catalysed by sulfate adenylyltransferase subunit 1: DK842_18865; sulfate adenylyltransferase subunit 2: DK842_18860.
* Se-Methyl-L-selenocysteine => Methaneselenol. Se-Methyl-L-selenocysteine + H2O <=> Pyruvate + Ammonia + Methaneselenol (R09366, EC 4.4.1.1). Catalysed by cystathionine gamma-lyase: DK842_01880.
* L-Selenocysteine => L-Selenocystathionine. O-Phosphorylhomoserine + L-Selenocysteine <=> L-Selenocystathionine + Orthophosphate (R04944, EC 2.5.1.48). Catalysed by cystathionine gamma-synthase: DK842_11330.
* Selenohomocysteine => L-Selenomethionine. Selenohomocysteine + 5-Methyltetrahydropteroyltri-L-glutamate <=> L-Selenomethionine + Tetrahydropteroyltri-L-glutamate (R09365, EC 2.1.1.13, 2.1.1.14). Catalysed by 5-methyltetrahydrofolate--homocysteine methyltransferase: DK842_08340; 5-methyltetrahydropteroyltriglutamate--homocysteine methyltransferase: DK842_03105.
* L-Selenomethionine => Methaneselenol. L-Selenomethionine + H2O <=> Methaneselenol + Ammonia + 2-Oxobutanoate (R04770, EC 4.4.1.1). Catalysed by cystathionine gamma-lyase: DK842_01880.
* L-Selenomethionine => Selenomethionyl-tRNA(Met). ATP + L-Selenomethionine + tRNA(Met) <=> AMP + Diphosphate + Selenomethionyl-tRNA(Met) (R04773, EC 6.1.1.10). Catalysed by methionyl-tRNA synthetase: DK842_13725.
* L-Selenocysteine => L-Selenocystathionine. O-Succinyl-L-homoserine + L-Selenocysteine <=> L-Selenocystathionine + Succinate (R04946, EC 2.5.1.48). Catalysed by cystathionine gamma-synthase: DK842_11330.
* Selenite => Hydrogen selenide. Hydrogen selenide + 3 NADP+ + 3 H2O <=> Selenite + 3 NADPH + 5 H+ (R03596, EC 1.8.1.9). Catalysed by thioredoxin reductase (NADPH): trxB (DK842_20945).
* Methylselenic acid => Methaneselenol. 2 NADPH + 2 H+ + Methylselenic acid <=> 2 NADP+ + 2 H2O + Methaneselenol (R09372, EC 1.8.1.9). Catalysed by thioredoxin reductase (NADPH): trxB.
